One subsystem of filtered-Reactions.tbl (DriesClose/Validation-PaRMMoSaHN), a genome-scale metabolic model of an organism or community that the file does not name: 11 reactions and 1 gene.

- Phosphate + Adenosine <-> Adenine + Ribose 1-phosphate in the cytosol. Adenosine:phosphate alpha-D-ribosyltransferase (EC 2.4.2.1), encoded by KMAKEL_05730. KEGG R01561; MetaNetX MNXR103343.
- Phosphate + Deoxyadenosine <-> Adenine + deoxyribose-1-phosphate in the cytosol. Deoxyadenosine:orthophosphate ribosyltransferase (EC 2.4.2.1), encoded by KMAKEL_05730. KEGG R02557; MetaNetX MNXR103344.
- Phosphate + Deoxyguanosine <-> Guanine + deoxyribose-1-phosphate in the cytosol. Deoxyguanosine:orthophosphate ribosyltransferase (EC 2.4.2.1), encoded by KMAKEL_05730. KEGG R01969; MetaNetX MNXR103346.
- Phosphate + Guanosine <-> Ribose 1-phosphate + Guanine in the cytosol. guanosine:phosphate alpha-D-ribosyltransferase (EC 2.4.2.1), encoded by KMAKEL_05730. KEGG R02147; MetaNetX MNXR103345.
- Phosphate + Inosine <-> Ribose 1-phosphate + HYXN in the cytosol. inosine:phosphate alpha-D-ribosyltransferase (EC 2.4.2.1), encoded by KMAKEL_05730. KEGG R01863; MetaNetX MNXR103347.
- Phosphate + Deoxyinosine <-> HYXN + deoxyribose-1-phosphate in the cytosol. Deoxyinosine:orthophosphate ribosyltransferase (EC 2.4.2.1), encoded by KMAKEL_05730. KEGG R02748; MetaNetX MNXR103348.
- Phosphate + Deoxyuridine <-> Uracil + deoxyribose-1-phosphate in the cytosol. deoxyuridine:orthophosphate 2-deoxy-D-ribosyltransferase (EC 2.4.2.1), encoded by KMAKEL_05730. KEGG R02484; MetaNetX MNXR97818.
- Phosphate + Nebularine <-> Ribose 1-phosphate + Purine in the cytosol. purine-nucleoside:phosphate ribosyltransferase (EC 2.4.2.1), encoded by KMAKEL_05730. KEGG R08368; MetaNetX MNXR103350.
- Phosphate + N-Ribosylnicotinamide -> H+ + Ribose 1-phosphate + Nicotinamide in the cytosol. N-Ribosylnicotinamide:orthophosphate ribosyltransferase (EC 2.4.2.1), encoded by KMAKEL_05730. KEGG R02294; MetaNetX MNXR103048.
- Phosphate + Nicotinate D-ribonucleoside -> H+ + Ribose 1-phosphate + Niacin in the cytosol. Nicotinate D-ribonucleoside:orthophosphate ribosyltransferase (EC 2.4.2.1), encoded by KMAKEL_05730. KEGG R02295; MetaNetX MNXR102011.
- Phosphate + Xanthosine -> Ribose 1-phosphate + XAN in the cytosol. Xanthosine:orthophosphate ribosyltransferase (EC 2.4.2.1), encoded by KMAKEL_05730. KEGG R02297; MetaNetX MNXR103349.

Subsystem: fluoroacetate and fluorothreonine biosynthesis